Metabolite Repair in an organism or community that the file does not name
Subsystem of SRR9275346.asm1 (Gibbons-Lab/2021_microbiome_course_data), a genome-scale metabolic model of an organism or community that the file does not name. It holds 8 reactions and 2 genes.
The model file names no subsystems; reactions are grouped by the subsystem or pathway that their identifiers have in BiGG, VMH, KEGG or MetaCyc, so a group may be only a fragment of its pathway.

1. NADH hydratase
   H2O + Nicotinamide adenine dinucleotide - reduced -> (R)-NADHX  (cytosol)
   Genes: k141_711_332 (can also be spontaneous)

2. NADHX epimerase
   Adenosine 5'-(3-{5-[(2S)-5-carbamoyl-2-hydroxy-3,4-dihydropyridin-1-yl]-5-deoxy-?-D-ribofuranosyl} dihydrogen diphosphate) <-> (R)-NADHX  (cytosol)
   Genes: k141_456_42

3. NADH hydratase
   H2O + Nicotinamide adenine dinucleotide - reduced -> Adenosine 5'-(3-{5-[(2S)-5-carbamoyl-2-hydroxy-3,4-dihydropyridin-1-yl]-5-deoxy-?-D-ribofuranosyl} dihydrogen diphosphate)  (cytosol)
   Genes: k141_711_332 (can also be spontaneous)

4. NADHX dehydratase
   ADP + Adenosine 5'-(3-{5-[(2S)-5-carbamoyl-2-hydroxy-3,4-dihydropyridin-1-yl]-5-deoxy-?-D-ribofuranosyl} dihydrogen diphosphate) -> AMP + H+ + Nicotinamide adenine dinucleotide - reduced + Phosphate  (cytosol)
   Genes: k141_456_42

5. NADPH hydratase
   H2O + Nicotinamide adenine dinucleotide phosphate - reduced -> (R)-NADPHX  (cytosol)
   Genes: k141_711_332 (can also be spontaneous)

6. NADPHX epimerase
   (R)-NADPHX <-> (S)-NADPHX  (cytosol)
   Genes: k141_456_42

7. NADPHX dehydratase
   ADP + (S)-NADPHX -> AMP + H+ + Nicotinamide adenine dinucleotide phosphate - reduced + Phosphate  (cytosol)
   Genes: k141_456_42

8. NADPH hydratase
   H2O + Nicotinamide adenine dinucleotide phosphate - reduced -> (S)-NADPHX  (cytosol)
   Genes: k141_711_332 (can also be spontaneous)